biotin biosynthesis from 8-amino-7-oxononanoate I in an organism or community that the file does not name
Subsystem of Andres (Talon-Jost/SynCom), a genome-scale metabolic model of an organism or community that the file does not name. It holds 3 reactions and 3 genes.

1. S-Adenosyl-L-methionine:8-amino-7-oxononanoate aminotransferase, EC 2.6.1.62
   S-Adenosyl-L-methionine + 8-Amino-7-oxononanoate <=> 7-8-Diaminononanoate + S-Adenosyl-4-methylthio-2-oxobutanoate  (cytosol)
   Genes: gnl_DSMZ_unitig_0_quiver_consensus_6571943_6573244

2. 7,8-Diaminononanoate:carbon-dioxide cyclo-ligase, EC 6.3.3.3
   CO2 + ATP + 7-8-Diaminononanoate => Phosphate + 3 H+ + ADP + Dethiobiotin  (cytosol)
   Genes: gnl_DSMZ_unitig_0_quiver_consensus_6433613_6432963

3. Dethiobiotin:sulfur sulfurtransferase, EC 2.8.1.6
   2 S-Adenosyl-L-methionine + Dethiobiotin + S + 2 Reducedferredoxin => 2 L-Methionine + BIOT + 2 5'-Deoxyadenosine + 2 Oxidizedferredoxin  (cytosol)
   Genes: gnl_DSMZ_unitig_0_quiver_consensus_6437520_6436474

Genes: gnl_DSMZ_unitig_0_quiver_consensus_6433613_6432963, gnl_DSMZ_unitig_0_quiver_consensus_6571943_6573244, gnl_DSMZ_unitig_0_quiver_consensus_6437520_6436474